Pathway: Metabolic pathways - Neisseria weaveri (part 4 of 6)
KEGG pathway nwe01100
Organism: Neisseria weaveri (Prokaryotes > Bacteria > Betaproteobacteria > Neisseria)
Genes are placed on KEGG's reference pathway by orthology. The organism may not use every step.

Methionine biosynthesis, aspartate => homoserine => methionine (module M00017, partly present):
9) L-Homocysteine <=> L-Methionine. 5-Methyltetrahydropteroyltri-L-glutamate + L-Homocysteine <=> Tetrahydropteroyltri-L-glutamate + L-Methionine (R04405, EC 2.1.1.14). Catalysed by 5-methyltetrahydropteroyltriglutamate--homocysteine methyltransferase: metE (SAMEA3174300_1738).

C5 isoprenoid biosynthesis, non-mevalonate pathway (module M00096, partly present):
1) D-Glyceraldehyde 3-phosphate + Pyruvate <=> 1-Deoxy-D-xylulose 5-phosphate. Pyruvate + D-Glyceraldehyde 3-phosphate <=> 1-Deoxy-D-xylulose 5-phosphate + CO2 (R05636, EC 2.2.1.7). Catalysed by 1-deoxy-D-xylulose-5-phosphate synthase: dxs (SAMEA3174300_1563).
2) 1-Deoxy-D-xylulose 5-phosphate <=> 2-C-Methyl-D-erythritol 4-phosphate. 2-C-Methyl-D-erythritol 4-phosphate + NADP+ <=> 1-Deoxy-D-xylulose 5-phosphate + NADPH + H+ (R05688, EC 1.1.1.267). Catalysed by 1-deoxy-D-xylulose-5-phosphate reductoisomerase: dxr (SAMEA3174300_1541).
3) 2-C-Methyl-D-erythritol 4-phosphate <=> 4-(Cytidine 5'-diphospho)-2-C-methyl-D-erythritol. 2-C-Methyl-D-erythritol 4-phosphate + CTP <=> 4-(Cytidine 5'-diphospho)-2-C-methyl-D-erythritol + Diphosphate (R05633, EC 2.7.7.60). Catalysed by 2-C-methyl-D-erythritol 4-phosphate cytidylyltransferase: ispD (SAMEA3174300_1165).
4) 4-(Cytidine 5'-diphospho)-2-C-methyl-D-erythritol <=> 2-Phospho-4-(cytidine 5'-diphospho)-2-C-methyl-D-erythritol. 4-(Cytidine 5'-diphospho)-2-C-methyl-D-erythritol + ATP <=> 2-Phospho-4-(cytidine 5'-diphospho)-2-C-methyl-D-erythritol + ADP (R05634, EC 2.7.1.148). Catalysed by 4-diphosphocytidyl-2-C-methyl-D-erythritol kinase: ipk (SAMEA3174300_0290).
5) 2-Phospho-4-(cytidine 5'-diphospho)-2-C-methyl-D-erythritol <=> 2-C-Methyl-D-erythritol 2,4-cyclodiphosphate. 2-Phospho-4-(cytidine 5'-diphospho)-2-C-methyl-D-erythritol <=> 2-C-Methyl-D-erythritol 2,4-cyclodiphosphate + CMP (R05637, EC 4.6.1.12). Catalysed by 2-C-methyl-D-erythritol 2,4-cyclodiphosphate synthase: ispF (SAMEA3174300_1164).
6) 2-C-Methyl-D-erythritol 2,4-cyclodiphosphate <=> 1-Hydroxy-2-methyl-2-butenyl 4-diphosphate. 2-C-Methyl-D-erythritol 2,4-cyclodiphosphate + 2 Reduced ferredoxin <=> 1-Hydroxy-2-methyl-2-butenyl 4-diphosphate + H2O + 2 Oxidized ferredoxin (R08689, EC 1.17.7.1). Catalysed by (E)-4-hydroxy-3-methylbut-2-enyl-diphosphate synthase: ispG (SAMEA3174300_0368). Alternatively: 1-Hydroxy-2-methyl-2-butenyl 4-diphosphate + H2O + Oxidized flavodoxin <=> 2-C-Methyl-D-erythritol 2,4-cyclodiphosphate + Reduced flavodoxin (R10859, EC 1.17.7.3). Catalysed by (E)-4-hydroxy-3-methylbut-2-enyl-diphosphate synthase: ispG.
7) 1-Hydroxy-2-methyl-2-butenyl 4-diphosphate <=> Isopentenyl diphosphate. 1-Hydroxy-2-methyl-2-butenyl 4-diphosphate + 2 Reduced ferredoxin + 2 H+ <=> Isopentenyl diphosphate + 2 Oxidized ferredoxin + H2O (R05884, EC 1.17.7.4). Catalysed by 4-hydroxy-3-methylbut-2-en-1-yl diphosphate reductase: ispH (SAMEA3174300_0311).
8) Isopentenyl diphosphate <=> Dimethylallyl diphosphate. Reaction R01123. No gene is listed for this step.

Reductive citrate cycle (Arnon-Buchanan cycle) (module M00173, partly present):
1) Acetyl-CoA <=> Pyruvate. Reaction R01196 or R10866. No gene is listed for this step.
2) Pyruvate <=> Phosphoenolpyruvate. ATP + Pyruvate + H2O <=> AMP + Phosphoenolpyruvate + Orthophosphate (R00199, EC 2.7.9.2). Catalysed by pyruvate, water dikinase: ppsA (SAMEA3174300_0454).
3) Phosphoenolpyruvate <=> Oxaloacetate. Orthophosphate + Oxaloacetate <=> H2O + Phosphoenolpyruvate + CO2 (R00345, EC 4.1.1.31). Catalysed by phosphoenolpyruvate carboxylase: ppc (SAMEA3174300_1524).
4) Oxaloacetate <=> (S)-Malate. Reaction R00342 (mdh), as in step 10 of module M00009.
5) (S)-Malate <=> Fumarate. Reaction R01082 (fumA, fumC), as in step 9 of module M00009.
6) Fumarate <=> Succinate. Reaction R02164 (sdhA, sdhB, sdhC, sdhD), as in step 8 of module M00009.
7) Succinate <=> Succinyl-CoA. Reaction R00405. No gene is listed for this step.
8) Succinyl-CoA <=> 2-Oxoglutarate. Reaction R01197. No gene is listed for this step.
9) 2-Oxoglutarate <=> Isocitrate. Reaction R00267 (icd), as in step 3 of module M00009.
10) Isocitrate <=> cis-Aconitate. Reaction R01900 (acnB), as in step 2 of module M00009.
11) cis-Aconitate <=> Citrate. Reaction R01325 (acnB), as in step 2 of module M00009.
12) Citrate <=> (3S)-Citryl-CoA. Reaction R01322. No gene is listed for this step.
13) (3S)-Citryl-CoA <=> Oxaloacetate + Acetyl-CoA. Reaction R00354. No gene is listed for this step.

Formaldehyde assimilation, serine pathway (module M00346, partly present):
1) Glycine <=> L-Serine. Reaction R00945 (glyA), as in step 1 of module M00140.
2) L-Serine <=> Hydroxypyruvate. Reaction R00588. No gene is listed for this step.
3) Hydroxypyruvate <=> D-Glycerate. D-Glycerate + NAD+ <=> Hydroxypyruvate + NADH + H+ (R01388, EC 1.1.1.29). Catalysed by glycerate dehydrogenase: SAMEA3174300_1763.
4) D-Glycerate <=> 2-Phospho-D-glycerate. D-Glycerate + ATP <=> 2-Phospho-D-glycerate + ADP (R08572, EC 2.7.1.165). Catalysed by glycerate 2-kinase: glxK (SAMEA3174300_0765).
5) 2-Phospho-D-glycerate <=> Phosphoenolpyruvate. Reaction R00658 (eno), as in step 5 of module M00002.
6) Phosphoenolpyruvate <=> Oxaloacetate. Reaction R00345 (ppc), as in step 3 of module M00173.
7) Oxaloacetate <=> (S)-Malate. Reaction R00342 (mdh), as in step 10 of module M00009.
8) (S)-Malate <=> L-Malyl-CoA. Reaction R01256. No gene is listed for this step.
9) L-Malyl-CoA <=> Glyoxylate. Reaction R00473. No gene is listed for this step.
10) Glyoxylate <=> Glycine. Reaction R00588. No gene is listed for this step.

Thiamine biosynthesis, prokaryotes, AIR (+ DXP/glycine) => TMP/TPP (module M00895, partly present):
1) Sulfur-carrier protein <=> Adenylyl-[sulfur-carrier protein]. Reaction R07459. No gene is listed for this step.
2) Adenylyl-[sulfur-carrier protein] <=> Thiocarboxy-[sulfur-carrier protein]. Reaction R07461. No gene is listed for this step.
3) New starting compound: Glycine <=> Iminoglycine. Glycine + Oxygen <=> Iminoglycine + Hydrogen peroxide (R07463, EC 1.4.3.19). Catalysed by glycine oxidase: SAMEA3174300_1631.
4) 1-Deoxy-D-xylulose 5-phosphate + Iminoglycine + Thiocarboxy-[sulfur-carrier protein] <=> 2-[(2R,5Z)-2-Carboxy-4-methylthiazol-5(2H)-ylidene]ethyl phosphate. 1-Deoxy-D-xylulose 5-phosphate + Iminoglycine + Thiocarboxy-[sulfur-carrier protein] <=> 2-[(2R,5Z)-2-Carboxy-4-methylthiazol-5(2H)-ylidene]ethyl phosphate + Sulfur-carrier protein + 2 H2O (R10247, EC 2.8.1.10). Catalysed by thiazole synthase: thiG (SAMEA3174300_1651).
5) 2-[(2R,5Z)-2-Carboxy-4-methylthiazol-5(2H)-ylidene]ethyl phosphate <=> 2-(2-Carboxy-4-methylthiazol-5-yl)ethyl phosphate. Reaction R09977. No gene is listed for this step.
6) New starting compound: Aminoimidazole ribotide <=> 4-Amino-2-methyl-5-(phosphooxymethyl)pyrimidine. Aminoimidazole ribotide + S-Adenosyl-L-methionine <=> 4-Amino-2-methyl-5-(phosphooxymethyl)pyrimidine + 5'-Deoxyadenosine + L-Methionine + Formate + CO (R03472, EC 4.1.99.17). Catalysed by phosphomethylpyrimidine synthase: thiC (SAMEA3174300_1885).
7) 4-Amino-2-methyl-5-(phosphooxymethyl)pyrimidine <=> 4-Amino-5-hydroxymethyl-2-methylpyrimidine diphosphate. ATP + 4-Amino-2-methyl-5-(phosphooxymethyl)pyrimidine <=> ADP + 4-Amino-5-hydroxymethyl-2-methylpyrimidine diphosphate (R04509, EC 2.7.4.7). Catalysed by hydroxymethylpyrimidine/phosphomethylpyrimidine kinase: thiD (SAMEA3174300_0412).
8) 4-Amino-5-hydroxymethyl-2-methylpyrimidine diphosphate + 2-(2-Carboxy-4-methylthiazol-5-yl)ethyl phosphate <=> Thiamin monophosphate. 4-Amino-5-hydroxymethyl-2-methylpyrimidine diphosphate + 2-(2-Carboxy-4-methylthiazol-5-yl)ethyl phosphate <=> Thiamin monophosphate + Diphosphate + CO2 (R10712, EC 2.5.1.3). Catalysed by thiamine-phosphate pyrophosphorylase: thiE (SAMEA3174300_2057).
9) Thiamin monophosphate <=> Thiamin diphosphate. ATP + Thiamin monophosphate <=> ADP + Thiamin diphosphate (R00617, EC 2.7.4.16). Catalysed by thiamine-monophosphate kinase: thiL (SAMEA3174300_0121).

Pyridoxal phosphate biosynthesis, erythrose-4P => pyridoxal-P (module M00124, partly present):
1) D-Erythrose 4-phosphate <=> 4-Phospho-D-erythronate. Reaction R01825. No gene is listed for this step.
2) 4-Phospho-D-erythronate <=> 2-Oxo-3-hydroxy-4-phosphobutanoate. Reaction R04210. No gene is listed for this step.
3) 2-Oxo-3-hydroxy-4-phosphobutanoate <=> O-Phospho-4-hydroxy-L-threonine. O-Phospho-4-hydroxy-L-threonine + 2-Oxoglutarate <=> 2-Oxo-3-hydroxy-4-phosphobutanoate + L-Glutamate (R05085, EC 2.6.1.52). Catalysed by phosphoserine aminotransferase: serC (SAMEA3174300_1399).
4) O-Phospho-4-hydroxy-L-threonine <=> 2-Amino-3-oxo-4-phosphonooxybutyrate. O-Phospho-4-hydroxy-L-threonine + NAD+ <=> 2-Amino-3-oxo-4-phosphonooxybutyrate + NADH + H+ (R05681, EC 1.1.1.262). Catalysed by 4-hydroxythreonine-4-phosphate dehydrogenase: pdxA (SAMEA3174300_1963).
5) 2-Amino-3-oxo-4-phosphonooxybutyrate <=> 3-Amino-2-oxopropyl phosphate. 2-Amino-3-oxo-4-phosphonooxybutyrate <=> 3-Amino-2-oxopropyl phosphate + CO2 (R07406, EC 1.1.1.262). Catalysed by 4-hydroxythreonine-4-phosphate dehydrogenase: pdxA.
6) 3-Amino-2-oxopropyl phosphate <=> Pyridoxine phosphate. 3-Amino-2-oxopropyl phosphate + 1-Deoxy-D-xylulose 5-phosphate <=> Pyridoxine phosphate + Orthophosphate + 2 H2O (R05838, EC 2.6.99.2). Catalysed by pyridoxine 5-phosphate synthase: pdxJ (SAMEA3174300_0164).
7) Pyridoxine phosphate <=> Pyridoxal phosphate. Pyridoxine phosphate + Oxygen <=> Hydrogen peroxide + Pyridoxal phosphate (R00278, EC 1.4.3.5). Catalysed by pyridoxamine 5'-phosphate oxidase: pdxH (SAMEA3174300_0411).

Tyrosine degradation, tyrosine => homogentisate (module M00044, partly present):
1) L-Tyrosine <=> 3-(4-Hydroxyphenyl)pyruvate. Reaction R00734 (aspC, hisC, tyrB), as in step 3 of module M00025.
2) 3-(4-Hydroxyphenyl)pyruvate <=> Homogentisate. 3-(4-Hydroxyphenyl)pyruvate + Oxygen <=> Homogentisate + CO2 (R02521, EC 1.13.11.27). Catalysed by 4-hydroxyphenylpyruvate dioxygenase: hpd (SAMEA3174300_0909).
3) Homogentisate <=> 4-Maleylacetoacetate. Reaction R02519. No gene is listed for this step.
4) 4-Maleylacetoacetate <=> 4-Fumarylacetoacetate (R03181, EC 5.2.1.2). Catalysed by maleylacetoacetate isomerase: gst (SAMEA3174300_0905).
5) 4-Fumarylacetoacetate <=> Acetoacetate + Fumarate. Acetoacetate + Fumarate <=> 4-Fumarylacetoacetate + H2O (R01364, EC 3.7.1.2). Catalysed by fumarylacetoacetate (FAA) hydrolase: SAMEA3174300_0907.

Pantothenate biosynthesis, valine/L-aspartate => pantothenate (module M00119, partly present):
1) L-Valine <=> 3-Methyl-2-oxobutanoic acid. Reaction R01214 (ilvE), as in step 5 of module M00019.
2) 3-Methyl-2-oxobutanoic acid <=> 2-Dehydropantoate. 5,10-Methylenetetrahydrofolate + 3-Methyl-2-oxobutanoic acid + H2O <=> Tetrahydrofolate + 2-Dehydropantoate (R01226, EC 2.1.2.11). Catalysed by 3-methyl-2-oxobutanoate hydroxymethyltransferase: panB (SAMEA3174300_0920).
3) 2-Dehydropantoate <=> (R)-Pantoate. Reaction R02472. No gene is listed for this step.
4) New starting compound: L-Aspartate <=> beta-Alanine. L-Aspartate <=> beta-Alanine + CO2 (R00489, EC 4.1.1.11). Catalysed by aspartate 1-decarboxylase: panD (SAMEA3174300_0577).
5) (R)-Pantoate + beta-Alanine <=> Pantothenate. ATP + (R)-Pantoate + beta-Alanine <=> AMP + Diphosphate + Pantothenate (R02473, EC 6.3.2.1). Catalysed by pantoate--beta-alanine ligase: panC (SAMEA3174300_0919).

Adenine ribonucleotide degradation, AMP => Urate (module M00958, partly present):
1) AMP <=> IMP. Reaction R00181. No gene is listed for this step.
2) IMP <=> Inosine. IMP + H2O <=> Inosine + Orthophosphate (R01126, EC 3.1.3.5). Catalysed by 5'/3'-nucleotidase: surE (SAMEA3174300_0328).
3) From the substrate of step 1: AMP <=> Adenosine. AMP + H2O <=> Adenosine + Orthophosphate (R00183, EC 3.1.3.5). Catalysed by 5'/3'-nucleotidase: surE.
4) Adenosine <=> Inosine. Adenosine + H2O <=> Inosine + Ammonia (R01560, EC 3.5.4.4). Catalysed by purine-nucleoside/S-methyl-5'-thioadenosine phosphorylase / adenosine deaminase: yfiH (SAMEA3174300_0231).
5) Inosine <=> Hypoxanthine. Inosine + Orthophosphate <=> Hypoxanthine + alpha-D-Ribose 1-phosphate (R01863, EC 2.4.2.1). Catalysed by purine-nucleoside/S-methyl-5'-thioadenosine phosphorylase / adenosine deaminase: yfiH.
6) Hypoxanthine <=> Xanthine. Reaction R01768 or R01769. No gene is listed for this step.
7) Xanthine <=> Urate. Reaction R02103 or R02107. No gene is listed for this step.

Polyamine biosynthesis, arginine => agmatine => putrescine => spermidine (module M00133, partly present):
1) L-Arginine <=> Agmatine. L-Arginine <=> Agmatine + CO2 (R00566, EC 4.1.1.19). Catalysed by arginine decarboxylase: speA (SAMEA3174300_1775).
2) Agmatine <=> Putrescine. Agmatine + H2O <=> Putrescine + Urea (R01157, EC 3.5.3.11). Catalysed by agmatinase: speB (SAMEA3174300_0754).
3) New starting compound: S-Adenosyl-L-methionine <=> S-Adenosylmethioninamine. Reaction R00178. No gene is listed for this step.
4) S-Adenosylmethioninamine + Putrescine <=> Spermidine. S-Adenosylmethioninamine + Putrescine <=> 5'-Methylthioadenosine + Spermidine (R01920, EC 2.5.1.16). Catalysed by spermidine synthase: speE (SAMEA3174300_1063).

Isoleucine biosynthesis, pyruvate => 2-oxobutanoate (module M00535, partly present):
1) Pyruvate <=> (R)-2-Methylmalate. Reaction R07399. No gene is listed for this step.
2) (R)-2-Methylmalate <=> 2-Methylmaleate. (R)-2-Methylmalate <=> 2-Methylmaleate + H2O (R03896, EC 4.2.1.35). Catalysed by 3-isopropylmalate/(R)-2-methylmalate dehydratase large subunit: leuC; 3-isopropylmalate/(R)-2-methylmalate dehydratase small subunit: leuD1.
3) 2-Methylmaleate <=> D-erythro-3-Methylmalate. 2-Methylmaleate + H2O <=> D-erythro-3-Methylmalate (R03898, EC 4.2.1.35). Catalysed by 3-isopropylmalate/(R)-2-methylmalate dehydratase large subunit: leuC; 3-isopropylmalate/(R)-2-methylmalate dehydratase small subunit: leuD1.
4) D-erythro-3-Methylmalate <=> 2-Oxobutanoate. 2-Oxobutanoate + CO2 + NADH + H+ <=> D-erythro-3-Methylmalate + NAD+ (R00994, EC 1.1.1.85). Catalysed by 3-isopropylmalate dehydrogenase: leuB.

Cysteine biosynthesis, methionine => cysteine (module M00609, partly present):
1) L-Methionine <=> S-Adenosyl-L-methionine. Orthophosphate + Diphosphate + S-Adenosyl-L-methionine <=> ATP + L-Methionine + H2O (R00177, EC 2.5.1.6). Catalysed by S-adenosylmethionine synthetase: metK (SAMEA3174300_1427).
2) S-Adenosyl-L-methionine <=> S-Adenosyl-L-homocysteine. Reaction R10404. No gene is listed for this step.
3) S-Adenosyl-L-homocysteine <=> S-Ribosyl-L-homocysteine. S-Adenosyl-L-homocysteine + H2O <=> S-Ribosyl-L-homocysteine + Adenine (R00194, EC 3.2.2.9). Catalysed by adenosylhomocysteine nucleosidase: mtnN (SAMEA3174300_0662).
4) S-Ribosyl-L-homocysteine <=> L-Homocysteine. S-Ribosyl-L-homocysteine <=> (S)-4,5-Dihydroxypentane-2,3-dione + L-Homocysteine (R01291, EC 4.4.1.21). Catalysed by S-ribosylhomocysteine lyase: luxS (SAMEA3174300_1748).
5) L-Homocysteine <=> L-Cystathionine. Reaction R10305. No gene is listed for this step.
6) L-Cystathionine <=> L-Cysteine. Reaction R01001. No gene is listed for this step.

Thiamine salvage pathway, HMP/HET => TMP (module M00899, partly present):
1) 5-(2-Hydroxyethyl)-4-methylthiazole <=> 4-Methyl-5-(2-phosphooxyethyl)thiazole. Reaction R04448. No gene is listed for this step.
2) New starting compound: 4-Amino-5-hydroxymethyl-2-methylpyrimidine <=> 4-Amino-2-methyl-5-(phosphooxymethyl)pyrimidine. ATP + 4-Amino-5-hydroxymethyl-2-methylpyrimidine <=> ADP + 4-Amino-2-methyl-5-(phosphooxymethyl)pyrimidine (R03471, EC 2.7.1.49). Catalysed by hydroxymethylpyrimidine/phosphomethylpyrimidine kinase: thiD.
3) 4-Amino-2-methyl-5-(phosphooxymethyl)pyrimidine <=> 4-Amino-5-hydroxymethyl-2-methylpyrimidine diphosphate. Reaction R04509 (thiD), as in step 7 of module M00895.
4) 4-Amino-5-hydroxymethyl-2-methylpyrimidine diphosphate + 4-Methyl-5-(2-phosphooxyethyl)thiazole <=> Thiamin monophosphate. 4-Amino-5-hydroxymethyl-2-methylpyrimidine diphosphate + 4-Methyl-5-(2-phosphooxyethyl)thiazole <=> Diphosphate + Thiamin monophosphate (R03223, EC 2.5.1.3). Catalysed by thiamine-phosphate pyrophosphorylase: thiE.

Serine biosynthesis, glycerate-3P => serine (module M00020, partly present):
1) 3-Phospho-D-glycerate <=> 3-Phosphonooxypyruvate. Reaction R01513. No gene is listed for this step.
2) 3-Phosphonooxypyruvate <=> O-Phospho-L-serine. O-Phospho-L-serine + 2-Oxoglutarate <=> 3-Phosphonooxypyruvate + L-Glutamate (R04173, EC 2.6.1.52). Catalysed by phosphoserine aminotransferase: serC.
3) O-Phospho-L-serine <=> L-Serine. O-Phospho-L-serine + H2O <=> L-Serine + Orthophosphate (R00582, EC 3.1.3.3). Catalysed by phosphoserine phosphatase: serB (SAMEA3174300_0158).

C10-C20 isoprenoid biosynthesis, bacteria (module M00364, partly present):
1) Dimethylallyl diphosphate + Isopentenyl diphosphate <=> Geranyl diphosphate. Dimethylallyl diphosphate + Isopentenyl diphosphate <=> Diphosphate + Geranyl diphosphate (R01658, EC 2.5.1.1). Catalysed by farnesyl diphosphate synthase: ispA (SAMEA3174300_1752).
2) Geranyl diphosphate + Isopentenyl diphosphate <=> trans,trans-Farnesyl diphosphate. Geranyl diphosphate + Isopentenyl diphosphate <=> Diphosphate + trans,trans-Farnesyl diphosphate (R02003, EC 2.5.1.10). Catalysed by farnesyl diphosphate synthase: ispA.
3) trans,trans-Farnesyl diphosphate + Isopentenyl diphosphate <=> Geranylgeranyl diphosphate. Reaction R02061. No gene is listed for this step.

Guanine ribonucleotide degradation, GMP => Urate (module M00959, partly present):
1) GMP <=> Guanosine. GMP + H2O <=> Guanosine + Orthophosphate (R01227, EC 3.1.3.5). Catalysed by 5'/3'-nucleotidase: surE.
2) Guanosine <=> Guanine. Guanosine + Orthophosphate <=> Guanine + alpha-D-Ribose 1-phosphate (R02147, EC 2.4.2.1). Catalysed by purine-nucleoside/S-methyl-5'-thioadenosine phosphorylase / adenosine deaminase: yfiH.
3) Guanine <=> Xanthine. Reaction R01676. No gene is listed for this step.
4) Xanthine <=> Urate. Reaction R02103 or R02107. No gene is listed for this step.

GDP-DDmanHep biosynthesis, sedoheptulose-7P => GDP-DDmanHep (module M01028, partly present):
1) Sedoheptulose 7-phosphate <=> D-glycero-alpha-D-manno-Heptose 7-phosphate (R09769, EC 5.3.1.28). Catalysed by D-sedoheptulose 7-phosphate isomerase: gmhA.
2) D-glycero-alpha-D-manno-Heptose 7-phosphate <=> D-glycero-alpha-D-manno-Heptose 1,7-bisphosphate. Reaction R09770. No gene is listed for this step.
3) D-glycero-alpha-D-manno-Heptose 1,7-bisphosphate <=> D-glycero-alpha-D-manno-Heptose 1-phosphate. D-glycero-alpha-D-manno-Heptose 1,7-bisphosphate + H2O <=> D-glycero-alpha-D-manno-Heptose 1-phosphate + Orthophosphate (R09771, EC 3.1.3.83). Catalysed by D-glycero-D-manno-heptose 1,7-bisphosphate phosphatase: gmhB.
4) D-glycero-alpha-D-manno-Heptose 1-phosphate <=> GDP-D-glycero-alpha-D-manno-heptose. Reaction R09772. No gene is listed for this step.

Further reactions:
3-Oxohexanoyl-CoA <=> Butanoyl-CoA + Acetyl-CoA. Acetyl-CoA + Butanoyl-CoA <=> CoA + 3-Oxohexanoyl-CoA (R01177, EC 2.3.1.9). Catalysed by acetyl-CoA C-acetyltransferase: thlA (SAMEA3174300_0902).
Acetoacetyl-CoA <=> Acetyl-CoA. 2 Acetyl-CoA <=> CoA + Acetoacetyl-CoA (R00238, EC 2.3.1.9). Catalysed by acetyl-CoA C-acetyltransferase: thlA.
3-Oxopropanoate <=> 3-Hydroxypropanoate. 3-Hydroxypropanoate + NADP+ <=> 3-Oxopropanoate + NADPH + H+ (R09289, EC 1.1.1.-). Catalysed by 3-hydroxy acid dehydrogenase / malonic semialdehyde reductase: ydfG (SAMEA3174300_0194).
2-Oxoglutarate <=> L-Glutamate. L-Glutamate + NADP+ + H2O <=> 2-Oxoglutarate + Ammonia + NADPH + H+ (R00248, EC 1.4.1.4). Catalysed by glutamate dehydrogenase (NADP+): gdhA (SAMEA3174300_0379).
5'-Methylthioadenosine <=> 5-Methylthio-D-ribose. 5'-Methylthioadenosine + H2O <=> Adenine + 5-Methylthio-D-ribose (R01401, EC 3.2.2.9). Catalysed by adenosylhomocysteine nucleosidase: mtnN.
5'-Methylthioadenosine <=> S-Methyl-5-thio-D-ribose 1-phosphate. 5'-Methylthioadenosine + Orthophosphate <=> Adenine + S-Methyl-5-thio-D-ribose 1-phosphate (R01402, EC 2.4.2.28). Catalysed by purine-nucleoside/S-methyl-5'-thioadenosine phosphorylase / adenosine deaminase: yfiH.
4-Methylthio-2-oxobutanoic acid <=> L-Methionine. 4-Methylthio-2-oxobutanoic acid + L-Glutamate <=> L-Methionine + 2-Oxoglutarate (R07396, EC 2.6.1.57). Catalysed by aromatic-amino-acid transaminase: tyrB.
Uroporphyrinogen III <=> Precorrin 2. 2 S-Adenosyl-L-methionine + Uroporphyrinogen III <=> 2 S-Adenosyl-L-homocysteine + Precorrin 2 (R03194, EC 2.1.1.107). Catalysed by uroporphyrin-III C-methyltransferase: hemX (SAMEA3174300_1068).
Geranylgeranyl diphosphate <=> Prephytoene diphosphate. 2 Geranylgeranyl diphosphate <=> Diphosphate + Prephytoene diphosphate (R02065, EC 2.5.1.32). Catalysed by 15-cis-phytoene synthase: crtM_2 (SAMEA3174300_0490).
Prephytoene diphosphate <=> 15-cis-Phytoene. Prephytoene diphosphate <=> Diphosphate + 15-cis-Phytoene (R04218, EC 2.5.1.32). Catalysed by 15-cis-phytoene synthase: crtM_2.
trans-Anhydromevalonate 5-phosphate <=> Isopentenyl phosphate. trans-Anhydromevalonate 5-phosphate <=> Isopentenyl phosphate + CO2 (R12895, EC 4.1.1.126). Catalysed by flavin prenyltransferase: SAMEA3174300_0654.
(5S,6S)-6-Amino-5-hydroxycyclohexa-1,3-diene-1-carboxylate <=> (1R,6S)-6-Amino-5-oxocyclohex-2-ene-1-carboxylate (R09707, EC 5.3.3.17). Catalysed by trans-2,3-dihydro-3-hydroxyanthranilate isomerase: phzF (SAMEA3174300_1973).
5-Oxopentanoate <=> Glutarate. 5-Oxopentanoate + NAD+ + H2O <=> Glutarate + NADH + H+ (R02401, EC 1.2.1.20). Catalysed by succinate-semialdehyde dehydrogenase / glutarate-semialdehyde dehydrogenase: gabD (SAMEA3174300_1400).
L-Lysine <=> D-Lysine (R00460, EC 5.1.1.10). Catalysed by amino-acid racemase: ygeA (SAMEA3174300_0457).
2-Phosphoglycolate <=> Glycolate. 2-Phosphoglycolate + H2O <=> Glycolate + Orthophosphate (R01334, EC 3.1.3.18). Catalysed by phosphoglycolate phosphatase: ppaX (SAMEA3174300_0006), gph_2 (SAMEA3174300_1276).
Glycolate + Oxygen <=> Glyoxylate + Hydrogen peroxide (R00475, EC 1.1.3.15). Catalysed by glycolate dehydrogenase FAD-linked subunit: SAMEA3174300_1202; glycolate dehydrogenase FAD-binding subunit: SAMEA3174300_1201; glycolate dehydrogenase iron-sulfur subunit: lutA_1 (SAMEA3174300_1200).
1,4-Dihydroxy-2-naphthoate + all-trans-Polyprenyl diphosphate <=> Demethylmenaquinol. all-trans-Polyprenyl diphosphate + 1,4-Dihydroxy-2-naphthoate <=> Demethylmenaquinol + Diphosphate + CO2 (R10757, EC 2.5.1.74). Catalysed by 1,4-dihydroxy-2-naphthoate polyprenyltransferase: menA (SAMEA3174300_2030).
Demethylmenaquinol <=> Menaquinol. Demethylmenaquinol + S-Adenosyl-L-methionine <=> Menaquinol + S-Adenosyl-L-homocysteine (R09736, EC 2.1.1.163). Catalysed by demethylmenaquinone methyltransferase / 2-methoxy-6-polyprenyl-1,4-benzoquinol methylase: ubiE.
3,4-Dihydroxy-L-phenylalanine <=> 4,5-seco-Dopa. 3,4-Dihydroxy-L-phenylalanine + Oxygen <=> 4,5-seco-Dopa (R08836, EC 1.13.11.-). Catalysed by 4,5-DOPA dioxygenase extradiol: ygiD (SAMEA3174300_0959).
Coproporphyrin III <=> Fe-coproporphyrin III. Fe-coproporphyrin III + 2 H+ <=> Coproporphyrin III + Fe2+ (R11329, EC 4.99.1.9). Catalysed by protoporphyrin/coproporphyrin ferrochelatase: hemH.
L-Leucine <=> 4-Methyl-2-oxopentanoate. L-Leucine + 2-Oxoglutarate <=> 4-Methyl-2-oxopentanoate + L-Glutamate (R01090, EC 2.6.1.42). Catalysed by branched-chain amino acid aminotransferase: ilvE.
D-Mannose 6-phosphate <=> D-Mannose 1-phosphate (R01818, EC 5.4.2.8). Catalysed by phosphomannomutase / phosphoglucomutase: algC.
Oxaloacetate <=> L-Aspartate. L-Aspartate + 2-Oxoglutarate <=> Oxaloacetate + L-Glutamate (R00355, EC 2.6.1.1). Catalysed by aspartate aminotransferase: aspC.
N-Acetyl-L-citrulline <=> L-Citrulline. N-Acetyl-L-citrulline + H2O <=> Acetate + L-Citrulline (R09107, EC 3.5.1.16). Catalysed by acetylornithine deacetylase: argE.
Anthraniloyl-CoA <=> 2-Methylquinolin-4-ol. Anthraniloyl-CoA + 2 Malonyl-CoA <=> 2-Methylquinolin-4-ol + 3 CO2 + 3 CoA (R12049, EC 2.3.1.-). Catalysed by acyl carrier protein: acpP (SAMEA3174300_1402).
Indoleglycerol phosphate <=> Indole. Indoleglycerol phosphate <=> Indole + D-Glyceraldehyde 3-phosphate (R02340, EC 4.2.1.20). Catalysed by tryptophan synthase alpha chain: trpA; tryptophan synthase beta chain: trpB_1, trpB_2.
Nitrite <=> Nitric oxide. Nitric oxide + H2O + Ferricytochrome c <=> Nitrite + Ferrocytochrome c + H+ (R00783, EC 1.7.2.1). Catalysed by nitrite reductase (NO-forming): aniA (SAMEA3174300_1210).
Nitrite <=> Nitric oxide. Nitric oxide + H2O + Oxidized azurin <=> Nitrite + Reduced azurin + H+ (R00785, EC 1.7.2.1). Catalysed by nitrite reductase (NO-forming): aniA.
Nitric oxide <=> Nitrous oxide. 2 Nitric oxide + 2 Ferrocytochrome c + 2 H+ <=> Nitrous oxide + 2 Ferricytochrome c + H2O (R00294, EC 1.7.2.5). Catalysed by nitric oxide reductase subunit B: nor (SAMEA3174300_1211).
5,10-Methylenetetrahydrofolate <=> 5-Methyltetrahydrofolate. 5-Methyltetrahydrofolate + NAD+ <=> 5,10-Methylenetetrahydrofolate + NADH + H+ (R07168, EC 1.5.1.54). Catalysed by methylenetetrahydrofolate reductase (NADH): metF (SAMEA3174300_0013).
Thiamin monophosphate <=> Thiamine. Thiamin monophosphate + H2O <=> Thiamine + Orthophosphate (R02135, EC 3.1.3.100). Catalysed by ribosome biogenesis GTPase / thiamine phosphate phosphatase: rsgA (SAMEA3174300_1791).
UDP-N-acetyl-alpha-D-glucosamine <=> UDP-2-acetamido-4-dehydro-2,6-dideoxyglucose. UDP-N-acetyl-alpha-D-glucosamine <=> UDP-2-acetamido-4-dehydro-2,6-dideoxyglucose + H2O (R10266, EC 4.2.1.135). Catalysed by UDP-N-acetylglucosamine 4,6-dehydratase: capD (SAMEA3174300_0081).
2-trans,6-trans-Farnesal <=> Farnesoic acid. 2-trans,6-trans-Farnesal + NAD+ + H2O <=> Farnesoic acid + NADH + H+ (R08146, EC 1.2.1.3). Catalysed by aldehyde dehydrogenase (NAD+): aldA_1 (SAMEA3174300_1081).
L-Threonine <=> 2-Oxobutanoate. L-Threonine <=> 2-Oxobutanoate + Ammonia (R00996, EC 4.3.1.19). Catalysed by threonine dehydratase: ilvA (SAMEA3174300_1070).
7,8-Dihydroneopterin 3'-triphosphate <=> 6-Pyruvoyltetrahydropterin. 7,8-Dihydroneopterin 3'-triphosphate <=> 6-Pyruvoyltetrahydropterin + Triphosphate (R04286, EC 4.2.3.12). Catalysed by 6-pyruvoyltetrahydropterin/6-carboxytetrahydropterin synthase: SAMEA3174300_1290.
N-Acetyl-D-mannosamine 6-phosphate <=> N-Acetylneuraminate 9-phosphate. N-Acetylneuraminate 9-phosphate + Orthophosphate <=> N-Acetyl-D-mannosamine 6-phosphate + Phosphoenolpyruvate + H2O (R04435, EC 2.5.1.56). Catalysed by N-acetylneuraminate synthase: siaC.
Ammonia <=> L-Glutamine. ATP + L-Glutamate + Ammonia <=> ADP + Orthophosphate + L-Glutamine (R00253, EC 6.3.1.2). Catalysed by glutamine synthetase: glnA (SAMEA3174300_2001).
(2R)-3-Sulfolactate <=> 3-Sulfopyruvate. (2R)-3-Sulfolactate + NAD+ <=> 3-Sulfopyruvate + NADH + H+ (R07136, EC 1.1.1.37). Catalysed by malate dehydrogenase: mdh.
Reduced FMN <=> FMN. Reduced FMN + NAD+ <=> FMN + NADH + H+ (R05705, EC 1.5.1.36, 1.5.1.39). Catalysed by flavin reductase (NADH): hpaC (SAMEA3174300_1574); FMN reductase [NAD(P)H]: nfrA2 (SAMEA3174300_1074).
(8S)-3',8-Cyclo-7,8-dihydroguanosine 5'-triphosphate <=> Precursor Z. (8S)-3',8-Cyclo-7,8-dihydroguanosine 5'-triphosphate + H2O <=> Precursor Z + Diphosphate (R11372, EC 4.6.1.17). Catalysed by cyclic pyranopterin monophosphate synthase: moaC (SAMEA3174300_2019).
L-Serine <=> Pyruvate. L-Serine <=> Pyruvate + Ammonia (R00220, EC 4.3.1.19). Catalysed by threonine dehydratase: ilvA.
3-Aminopropanal <=> beta-Alanine. 3-Aminopropanal + NAD+ + H2O <=> beta-Alanine + NADH + H+ (R00904, EC 1.2.1.3). Catalysed by aldehyde dehydrogenase (NAD+): aldA_1.
8-Amino-7-(carboxyamino)nonanoate <=> Dethiobiotin. 8-Amino-7-(carboxyamino)nonanoate + ATP <=> Dethiobiotin + ADP + Orthophosphate (R12934, EC 6.3.3.3). Catalysed by dethiobiotin synthetase: bioD.
UDP-N-acetyl-alpha-D-glucosamine <=> UDP-N-acetyl-2-amino-2-deoxy-D-glucuronate. UDP-N-acetyl-alpha-D-glucosamine + 2 NAD+ + H2O <=> UDP-N-acetyl-2-amino-2-deoxy-D-glucuronate + 2 NADH + 2 H+ (R00421, EC 1.1.1.136). Catalysed by UDP-N-acetyl-D-glucosamine dehydrogenase: tuaD (SAMEA3174300_0092).
S-Adenosyl-L-methionine <=> S-Adenosyl-L-homocysteine. S-Adenosyl-L-methionine + DNA cytosine <=> S-Adenosyl-L-homocysteine + 5-Methylcytosine in DNA (R04858, EC 2.1.1.37). Catalysed by DNA (cytosine-5)-methyltransferase 1: SAMEA3174300_1315, bspRIM (SAMEA3174300_1816).
1D-myo-Inositol 3-phosphate <=> myo-Inositol. 1D-myo-Inositol 3-phosphate + H2O <=> myo-Inositol + Orthophosphate (R01187, EC 3.1.3.25). Catalysed by myo-inositol-1(or 4)-monophosphatase: suhB_1 (SAMEA3174300_1137), suhB_2 (SAMEA3174300_2052).
N4-Acetylaminobutanal <=> 4-Acetamidobutanoate. N4-Acetylaminobutanal + NAD+ + H2O <=> 4-Acetamidobutanoate + NADH + H+ (R05050, EC 1.2.1.3). Catalysed by aldehyde dehydrogenase (NAD+): aldA_1.
(S)-Malate <=> Pyruvate + CO2. (S)-Malate + NADP+ <=> Pyruvate + CO2 + NADPH + H+ (R00216, EC 1.1.1.40). Catalysed by malate dehydrogenase (oxaloacetate-decarboxylating)(NADP+): maeB (SAMEA3174300_0474).
